The Consensus Genome-Scale Metabolic Model of Yeast (hongzhonglu/digital_cell_course): Terpenoid backbone biosynthesis
Organism: Saccharomyces cerevisiae S288C
10 reactions and 9 genes.

1. hydroxymethylglutaryl CoA synthase (r_0559), EC 2.3.3.10
   acetoacetyl-CoA + acetyl-CoA + H2O => 3-hydroxy-3-methylglutaryl-CoA + coenzyme A + H+  (cytoplasm)
   Genes: ERG13
   Note: alternative MetaNetX ID MNXR100660 (PR #220)

2. hydroxymethylglutaryl CoA reductase (r_0558), EC 1.1.1.34
   3-hydroxy-3-methylglutaryl-CoA + 2 H+ + 2 NADPH => (R)-mevalonate + coenzyme A + 2 NADP(+)  (cytoplasm)
   Genes: HMG2 or HMG1
   Note: alternative MetaNetX ID MNXR100659 (PR #220)

3. mevalonate kinase (atp) (r_0735), EC 2.7.1.36
   (R)-mevalonate + ATP => (R)-5-phosphomevalonic acid + ADP + H+  (cytoplasm)
   Genes: ERG12

4. phosphomevalonate kinase (r_0904), EC 2.7.4.2
   (R)-5-phosphomevalonic acid + ATP => (R)-5-diphosphomevalonic acid + ADP  (cytoplasm)
   Genes: ERG8

5. mevalonate pyrophoshate decarboxylase (r_0739), EC 4.1.1.33
   (R)-5-diphosphomevalonic acid + ATP => ADP + carbon dioxide + isopentenyl diphosphate + phosphate  (cytoplasm)
   Genes: MVD1

6. dimethylallyltranstransferase (r_0355), EC 2.5.1.1, 2.5.1.10
   isopentenyl diphosphate + prenyl diphosphate(3-) => diphosphate + geranyl diphosphate  (cytoplasm)
   Genes: ERG20

7. geranyltranstransferase (r_0462), EC 2.5.1.1, 2.5.1.10
   geranyl diphosphate + isopentenyl diphosphate => farnesyl diphosphate + diphosphate  (cytoplasm)
   Genes: ERG20

8. isopentenyl-diphosphate D-isomerase (r_0667), EC 5.3.3.2
   isopentenyl diphosphate <=> prenyl diphosphate(3-)  (cytoplasm)
   Genes: IDI1

9. hydroxymethylglutaryl CoA synthase (r_0560), EC 2.3.3.10
   acetoacetyl-CoA + acetyl-CoA + H2O => 3-hydroxy-3-methylglutaryl-CoA + coenzyme A + H+  (mitochondrion)
   Genes: ERG13

10. S-Adenosyl-L-methionine:protein-C-terminal-S-farnesyl-L-cysteine O-methyltransferase (r_4233), EC 2.1.1.100
   S-adenosyl-L-methionine + Protein C-terminal S-farnesyl-L-cysteine <=> S-adenosyl-L-homocysteine + Protein C-terminal S-farnesyl-L-cysteine methyl ester  (cytoplasm)
   Genes: STE14
   Note: added after new annotation (PR #142)

Genes: ERG20, HMG2, HMG1, ERG13, IDI1, ERG12, MVD1, ERG8, STE14